Phenylpropanoid biosynthesis in Salmonella enterica subsp. enterica serovar Javiana str. CFSAN001992
Subsystem of Path2Models BMID000000142227, a genome-scale metabolic model of Salmonella enterica subsp. enterica serovar Javiana str. CFSAN001992. It holds 4 reactions and 2 genes.
The model assigns no subsystems; reactions are grouped by the KEGG pathway of their KEGG reaction, so a group may be only a fragment of its pathway. Arrows are two-way because the pipeline did not curate directions.

1. Donor:hydrogen-peroxide oxidoreductase (MNXR15520_i), EC 1.11.1.21, 1.11.1.7
   4-hydroxycinnamyl alcohol <=> p-hydroxyphenyl lignin  (intracellular)
   Genes: CFSAN001992_13150

2. Donor:hydrogen-peroxide oxidoreductase (MNXR15083_i), EC 1.11.1.21, 1.11.1.7
   coniferol <=> guaiacyl lignin  (intracellular)
   Genes: CFSAN001992_13150

3. Donor:hydrogen-peroxide oxidoreductase (MNXR35951_i), EC 1.11.1.21, 1.11.1.7
   sinapyl alcohol <=> syringal lignin  (intracellular)
   Genes: CFSAN001992_13150

4. beta-D-Glucosyl-2-coumarinate glucohydrolase (MNXR942_i), EC 3.2.1.21
   H2O + cis-beta-D-glucosyl-2-hydroxycinnamate <=> cis-2-coumarate + D-glucopyranose  (intracellular)
   Genes: CFSAN001992_00530